Pathway: Metabolic pathways - Halomonas huangheensis (part 2 of 9)
KEGG pathway hhu01100
Organism: Halomonas huangheensis (Prokaryotes > Bacteria > other Gammaproteobacteria > Halomonas)
Projected from a reference pathway through KEGG orthologs, so not all of it need apply to this organism.

Heme biosynthesis, plants and bacteria, glutamate => heme (module M00121, complete in this genome):
(3) (S)-4-Amino-5-oxopentanoate <=> 5-Aminolevulinate. 5-Aminolevulinate <=> (S)-4-Amino-5-oxopentanoate (R02272, EC 5.4.3.8). Catalysed by glutamate-1-semialdehyde 2,1-aminomutase: AR456_20680.
(4) 5-Aminolevulinate <=> Porphobilinogen. 2 5-Aminolevulinate <=> Porphobilinogen + 2 H2O (R00036, EC 4.2.1.24). Catalysed by porphobilinogen synthase: AR456_02960.
(5) Porphobilinogen <=> Hydroxymethylbilane. 4 Porphobilinogen + H2O <=> Hydroxymethylbilane + 4 Ammonia (R00084, EC 2.5.1.61). Catalysed by hydroxymethylbilane synthase: AR456_00950.
(6) Hydroxymethylbilane <=> Uroporphyrinogen III. Hydroxymethylbilane <=> Uroporphyrinogen III + H2O (R03165, EC 4.2.1.75). Catalysed by uroporphyrinogen-III synthase: AR456_00955.
(7) Uroporphyrinogen III <=> Coproporphyrinogen III. Uroporphyrinogen III <=> Coproporphyrinogen III + 4 CO2 (R03197, EC 4.1.1.37). Catalysed by uroporphyrinogen decarboxylase: hemE (AR456_00535).
(8) Coproporphyrinogen III <=> Protoporphyrinogen IX. Coproporphyrinogen III + Oxygen <=> Protoporphyrinogen IX + 2 CO2 + 2 H2O (R03220, EC 1.3.3.3). Catalysed by coproporphyrinogen III oxidase: AR456_16415. Alternatively: Coproporphyrinogen III + 2 S-Adenosyl-L-methionine <=> Protoporphyrinogen IX + 2 CO2 + 2 L-Methionine + 2 5'-Deoxyadenosine (R06895, EC 1.3.98.3). Catalysed by oxygen-independent coproporphyrinogen III oxidase: AR456_19595.
(9) Protoporphyrinogen IX <=> Protoporphyrin. Protoporphyrinogen IX + 3 Acceptor <=> Protoporphyrin + 3 Reduced acceptor (R12605, EC 1.3.99.-). Catalysed by protoporphyrinogen IX oxidase: AR456_20670.
(10) Protoporphyrin <=> Heme. Protoporphyrin + Fe2+ <=> Heme + 2 H+ (R00310, EC 4.98.1.1). Catalysed by protoporphyrin/coproporphyrin ferrochelatase: hemH (AR456_04330).

Cobalamin biosynthesis, aerobic, uroporphyrinogen III => precorrin 2 => cobyrinate a,c-diamide (module M00925, complete in this genome):
(1) Uroporphyrinogen III <=> Precorrin 2. 2 S-Adenosyl-L-methionine + Uroporphyrinogen III <=> 2 S-Adenosyl-L-homocysteine + Precorrin 2 (R03194, EC 2.1.1.107). Catalysed by uroporphyrin-III C-methyltransferase: AR456_08405, AR456_14030; uroporphyrin-III C-methyltransferase: AR456_00965.
(2) Precorrin 2 <=> Precorrin 3A. S-Adenosyl-L-methionine + Precorrin 2 <=> S-Adenosyl-L-homocysteine + Precorrin 3A + H+ (R03948, EC 2.1.1.130). Catalysed by precorrin-2/cobalt-factor-2 C20-methyltransferase: AR456_07005.
(3) Precorrin 3A <=> Precorrin 3B. Precorrin 3A + Oxygen + NADH + H+ <=> Precorrin 3B + NAD+ + H2O (R05217, EC 1.14.13.83). Catalysed by precorrin-3B synthase: AR456_06995.
(4) Precorrin 3B <=> Precorrin 4. S-Adenosyl-L-methionine + Precorrin 3B <=> S-Adenosyl-L-homocysteine + Precorrin 4 (R05180, EC 2.1.1.131). Catalysed by precorrin-3B C17-methyltransferase / cobalt-factor III methyltransferase: AR456_07010.
(5) Precorrin 4 <=> Precorrin 5. S-Adenosyl-L-methionine + Precorrin 4 <=> S-Adenosyl-L-homocysteine + Precorrin 5 (R05181, EC 2.1.1.133). Catalysed by precorrin-4/cobalt-precorrin-4 C11-methyltransferase: AR456_07030.
(6) Precorrin 5 <=> Precorrin 6X. Precorrin 6X + Acetate + S-Adenosyl-L-homocysteine <=> Precorrin 5 + S-Adenosyl-L-methionine + H2O (R05219, EC 2.1.1.152). Catalysed by precorrin-6A synthase: AR456_07035.
(7) Precorrin 6X <=> Precorrin 6Y. Precorrin 6Y + NADP+ <=> Precorrin 6X + NADPH + H+ (R05150, EC 1.3.1.54). Catalysed by precorrin-6A/cobalt-precorrin-6A reductase: AR456_07015.
(8) Precorrin 6Y <=> Precorrin 8X. 2 S-Adenosyl-L-methionine + Precorrin 6Y <=> 2 S-Adenosyl-L-homocysteine + Precorrin 8X + CO2 (R05149, EC 2.1.1.132). Catalysed by precorrin-6B C5,15-methyltransferase / cobalt-precorrin-6B C5,C15-methyltransferase: AR456_07020.
(9) Precorrin 8X <=> Hydrogenobyrinate (R05177, EC 5.4.99.61). Catalysed by precorrin-8X/cobalt-precorrin-8 methylmutase: cobH (AR456_07000).
(10) Hydrogenobyrinate <=> Hydrogenobyrinate a,c diamide. Hydrogenobyrinate + 2 L-Glutamine + 2 ATP + 2 H2O <=> Hydrogenobyrinate a,c diamide + 2 Orthophosphate + 2 L-Glutamate + 2 ADP (R05224, EC 6.3.5.9). Catalysed by cobyrinic acid a,c-diamide synthase: AR456_06980.
(11) Hydrogenobyrinate a,c diamide <=> Cob(II)yrinate a,c diamide. Hydrogenobyrinate a,c diamide + Cobalt ion + ATP + H2O <=> Cob(II)yrinate a,c diamide + Orthophosphate + ADP + H+ (R05227, EC 6.6.1.2). Catalysed by cobaltochelatase CobN: AR456_06990; cobaltochelatase CobS: AR456_13595; cobaltochelatase CobT: AR456_13600.

Glycolysis (Embden-Meyerhof pathway), glucose => pyruvate (module M00001, complete in this genome):
(1) alpha-D-Glucose <=> alpha-D-Glucose 6-phosphate. ATP + alpha-D-Glucose <=> ADP + alpha-D-Glucose 6-phosphate (R01786, EC 2.7.1.2). Catalysed by glucokinase: AR456_04490.
(2) alpha-D-Glucose 6-phosphate <=> D-Fructose 6-phosphate (R13199, EC 5.3.1.9). Catalysed by glucose-6-phosphate isomerase: pgi (AR456_00990), AR456_05095, AR456_16600.
(3) D-Fructose 6-phosphate <=> D-Fructose 1,6-bisphosphate. ATP + D-Fructose 6-phosphate <=> ADP + D-Fructose 1,6-bisphosphate (R00756, EC 2.7.1.11). Catalysed by ATP-dependent phosphofructokinase / diphosphate-dependent phosphofructokinase: AR456_11860.
(4) D-Fructose 1,6-bisphosphate <=> Glycerone phosphate + D-Glyceraldehyde 3-phosphate (R01068, EC 4.1.2.13). Catalysed by fructose-bisphosphate aldolase, class II: AR456_01395; fructose-bisphosphate aldolase, class I: AR456_01420.
(5) Glycerone phosphate <=> D-Glyceraldehyde 3-phosphate. D-Glyceraldehyde 3-phosphate <=> Glycerone phosphate (R01015, EC 5.3.1.1). Catalysed by triosephosphate isomerase (TIM): AR456_01245.
(6) D-Glyceraldehyde 3-phosphate <=> 3-Phospho-D-glyceroyl phosphate. D-Glyceraldehyde 3-phosphate + Orthophosphate + NAD+ <=> 3-Phospho-D-glyceroyl phosphate + NADH + H+ (R01061, EC 1.2.1.12). Catalysed by glyceraldehyde 3-phosphate dehydrogenase (phosphorylating): gapA (AR456_01000), AR456_11730.
(7) 3-Phospho-D-glyceroyl phosphate <=> 3-Phospho-D-glycerate. ATP + 3-Phospho-D-glycerate <=> ADP + 3-Phospho-D-glyceroyl phosphate (R01512, EC 2.7.2.3). Catalysed by phosphoglycerate kinase: AR456_01400.
(8) 3-Phospho-D-glycerate <=> 2-Phospho-D-glycerate. 2-Phospho-D-glycerate <=> 3-Phospho-D-glycerate (R01518, EC 5.4.2.12). Catalysed by 2,3-bisphosphoglycerate-independent phosphoglycerate mutase: AR456_00165.
(9) 2-Phospho-D-glycerate <=> Phosphoenolpyruvate. 2-Phospho-D-glycerate <=> Phosphoenolpyruvate + H2O (R00658, EC 4.2.1.11). Catalysed by enolase 1/2/3: eno (AR456_03195).
(10) Phosphoenolpyruvate <=> Pyruvate. ATP + Pyruvate <=> ADP + Phosphoenolpyruvate (R00200, EC 2.7.1.40). Catalysed by pyruvate kinase: AR456_15735.

Lysine biosynthesis, succinyl-DAP pathway, aspartate => lysine (module M00016, complete in this genome):
(1) L-Aspartate <=> 4-Phospho-L-aspartate. ATP + L-Aspartate <=> ADP + 4-Phospho-L-aspartate (R00480, EC 2.7.2.4). Catalysed by aspartate kinase: AR456_03230.
(2) 4-Phospho-L-aspartate <=> L-Aspartate 4-semialdehyde. L-Aspartate 4-semialdehyde + Orthophosphate + NADP+ <=> 4-Phospho-L-aspartate + NADPH + H+ (R02291, EC 1.2.1.11). Catalysed by aspartate-semialdehyde dehydrogenase: AR456_08235, AR456_08775.
(3) L-Aspartate 4-semialdehyde <=> (2S,4S)-4-Hydroxy-2,3,4,5-tetrahydrodipicolinate. L-Aspartate 4-semialdehyde + Pyruvate <=> (2S,4S)-4-Hydroxy-2,3,4,5-tetrahydrodipicolinate + H2O (R10147, EC 4.3.3.7). Catalysed by 4-hydroxy-tetrahydrodipicolinate synthase: AR456_00645, AR456_03705, AR456_06260, AR456_06685.
(4) (2S,4S)-4-Hydroxy-2,3,4,5-tetrahydrodipicolinate <=> 2,3,4,5-Tetrahydrodipicolinate. 2,3,4,5-Tetrahydrodipicolinate + NAD+ + H2O <=> (2S,4S)-4-Hydroxy-2,3,4,5-tetrahydrodipicolinate + NADH + H+ (R04198, EC 1.17.1.8). Catalysed by 4-hydroxy-tetrahydrodipicolinate reductase: AR456_01200. Alternatively: 2,3,4,5-Tetrahydrodipicolinate + NADP+ + H2O <=> (2S,4S)-4-Hydroxy-2,3,4,5-tetrahydrodipicolinate + NADPH + H+ (R04199, EC 1.17.1.8). Catalysed by 4-hydroxy-tetrahydrodipicolinate reductase: AR456_01200.
(5) 2,3,4,5-Tetrahydrodipicolinate <=> N-Succinyl-2-L-amino-6-oxoheptanedioate. Succinyl-CoA + 2,3,4,5-Tetrahydrodipicolinate + H2O <=> CoA + N-Succinyl-2-L-amino-6-oxoheptanedioate (R04365, EC 2.3.1.117). Catalysed by 2,3,4,5-tetrahydropyridine-2,6-dicarboxylate N-succinyltransferase: AR456_02750.
(6) N-Succinyl-2-L-amino-6-oxoheptanedioate <=> N-Succinyl-LL-2,6-diaminoheptanedioate. N-Succinyl-LL-2,6-diaminoheptanedioate + 2-Oxoglutarate <=> N-Succinyl-2-L-amino-6-oxoheptanedioate + L-Glutamate (R04475, EC 2.6.1.17). Catalysed by acetylornithine/N-succinyldiaminopimelate aminotransferase: AR456_16220; N-succinyldiaminopimelate aminotransferase: AR456_02760.
(7) N-Succinyl-LL-2,6-diaminoheptanedioate <=> LL-2,6-Diaminoheptanedioate. N-Succinyl-LL-2,6-diaminoheptanedioate + H2O <=> Succinate + LL-2,6-Diaminoheptanedioate (R02734, EC 3.5.1.18). Catalysed by succinyl-diaminopimelate desuccinylase: AR456_02745.
(8) LL-2,6-Diaminoheptanedioate <=> meso-2,6-Diaminoheptanedioate (R02735, EC 5.1.1.7). Catalysed by diaminopimelate epimerase: AR456_00930.
(9) meso-2,6-Diaminoheptanedioate <=> L-Lysine. meso-2,6-Diaminoheptanedioate <=> L-Lysine + CO2 (R00451, EC 4.1.1.20). Catalysed by diaminopimelate decarboxylase: AR456_00935, AR456_16640.

Cobalamin biosynthesis, cobyrinate a,c-diamide => cobalamin (module M00122, complete in this genome):
(1) Cob(II)yrinate a,c diamide <=> Adenosyl cobyrinate a,c diamide. 2 ATP + 2 Cob(II)yrinate a,c diamide + [Reduced NADPH---hemoprotein reductase] <=> 2 Triphosphate + 2 Adenosyl cobyrinate a,c diamide + [Oxidized NADPH---hemoprotein reductase] (R12184, EC 2.5.1.17). Catalysed by cob(I)alamin adenosyltransferase: AR456_12825, AR456_14280.
(2) Adenosyl cobyrinate a,c diamide <=> Adenosyl cobyrinate hexaamide. Adenosyl cobyrinate a,c diamide + 4 L-Glutamine + 4 ATP + 4 H2O <=> Adenosyl cobyrinate hexaamide + 4 L-Glutamate + 4 Orthophosphate + 4 ADP (R05225, EC 6.3.5.10). Catalysed by adenosylcobyric acid synthase: AR456_12820.
(3) Adenosyl cobyrinate hexaamide <=> Adenosyl cobinamide. ATP + Adenosyl cobyrinate hexaamide + (R)-1-Aminopropan-2-ol <=> ADP + Orthophosphate + Adenosyl cobinamide (R07302, EC 6.3.1.10). Catalysed by adenosylcobinamide-phosphate synthase: AR456_12875.
(4) Adenosyl cobinamide <=> Adenosyl cobinamide phosphate. Adenosyl cobinamide + ATP <=> Adenosyl cobinamide phosphate + ADP (R05221, EC 2.7.1.156). Catalysed by adenosylcobinamide kinase / adenosylcobinamide-phosphate guanylyltransferase: AR456_12850, AR456_12865. Alternatively: Adenosyl cobinamide + GTP <=> Adenosyl cobinamide phosphate + GDP (R06558, EC 2.7.1.156). Catalysed by adenosylcobinamide kinase / adenosylcobinamide-phosphate guanylyltransferase: AR456_12850, AR456_12865.
- Alternative to steps 3-4: Adenosyl cobyrinate hexaamide <=> Adenosyl cobinamide phosphate. Adenosyl cobyrinate hexaamide + D-1-Aminopropan-2-ol O-phosphate + ATP <=> Adenosyl cobinamide phosphate + ADP + Orthophosphate (R06529, EC 6.3.1.10). Catalysed by adenosylcobinamide-phosphate synthase: AR456_12875.
(5) Adenosyl cobinamide phosphate <=> Adenosine-GDP-cobinamide. Adenosyl cobinamide phosphate + GTP <=> Adenosine-GDP-cobinamide + Diphosphate (R05222, EC 2.7.7.62). Catalysed by adenosylcobinamide kinase / adenosylcobinamide-phosphate guanylyltransferase: AR456_12850, AR456_12865.
(6) New starting compound: Dimethylbenzimidazole <=> N1-(5-Phospho-alpha-D-ribosyl)-5,6-dimethylbenzimidazole. Nicotinate D-ribonucleotide + Dimethylbenzimidazole <=> Nicotinate + N1-(5-Phospho-alpha-D-ribosyl)-5,6-dimethylbenzimidazole + H+ (R04148, EC 2.4.2.21). Catalysed by nicotinate-nucleotide--dimethylbenzimidazole phosphoribosyltransferase: AR456_12880.
(7) N1-(5-Phospho-alpha-D-ribosyl)-5,6-dimethylbenzimidazole <=> alpha-Ribazole. N1-(5-Phospho-alpha-D-ribosyl)-5,6-dimethylbenzimidazole + H2O <=> alpha-Ribazole + Orthophosphate (R04594, EC 3.1.3.73). Catalysed by alpha-ribazole phosphatase: AR456_12855.
(8) Adenosine-GDP-cobinamide + alpha-Ribazole <=> Cobamide coenzyme. Cobamide coenzyme + GMP <=> Adenosine-GDP-cobinamide + alpha-Ribazole (R05223, EC 2.7.8.26). Catalysed by adenosylcobinamide-GDP ribazoletransferase: AR456_12860.

Riboflavin biosynthesis, plants and bacteria, GTP => riboflavin/FMN/FAD (module M00125, complete in this genome):
(1) GTP <=> 2,5-Diamino-6-(5-phospho-D-ribosylamino)pyrimidin-4(3H)-one. GTP + 4 H2O <=> Formate + 2,5-Diamino-6-(5-phospho-D-ribosylamino)pyrimidin-4(3H)-one + 2 Orthophosphate (R00425, EC 3.5.4.25). Catalysed by GTP cyclohydrolase II: AR456_00530; 3,4-dihydroxy 2-butanone 4-phosphate synthase / GTP cyclohydrolase II: AR456_04695.
(2) 2,5-Diamino-6-(5-phospho-D-ribosylamino)pyrimidin-4(3H)-one <=> 5-Amino-6-(5'-phosphoribosylamino)uracil. 2,5-Diamino-6-(5-phospho-D-ribosylamino)pyrimidin-4(3H)-one + H2O <=> 5-Amino-6-(5'-phosphoribosylamino)uracil + Ammonia (R03459, EC 3.5.4.26). Catalysed by diaminohydroxyphosphoribosylaminopyrimidine deaminase / 5-amino-6-(5-phosphoribosylamino)uracil reductase: AR456_04690.
(3) 5-Amino-6-(5'-phosphoribosylamino)uracil <=> 5-Amino-6-(5'-phospho-D-ribitylamino)uracil. 5-Amino-6-(5'-phospho-D-ribitylamino)uracil + NADP+ <=> 5-Amino-6-(5'-phosphoribosylamino)uracil + NADPH + H+ (R03458, EC 1.1.1.193). Catalysed by diaminohydroxyphosphoribosylaminopyrimidine deaminase / 5-amino-6-(5-phosphoribosylamino)uracil reductase: AR456_04690.
(4) 5-Amino-6-(5'-phospho-D-ribitylamino)uracil <=> 5-Amino-6-(1-D-ribitylamino)uracil. 5-Amino-6-(5'-phospho-D-ribitylamino)uracil + H2O <=> 5-Amino-6-(1-D-ribitylamino)uracil + Orthophosphate (R07280, EC 3.1.3.104). Catalysed by FMN hydrolase / 5-amino-6-(5-phospho-D-ribitylamino)uracil phosphatase: AR456_00915.
(5) New starting compound: D-Ribulose 5-phosphate <=> L-3,4-Dihydroxybutan-2-one 4-phosphate. D-Ribulose 5-phosphate <=> L-3,4-Dihydroxybutan-2-one 4-phosphate + Formate (R07281, EC 4.1.99.12). Catalysed by 3,4-dihydroxy 2-butanone 4-phosphate synthase / GTP cyclohydrolase II: AR456_04695.
(6) 5-Amino-6-(1-D-ribitylamino)uracil + L-3,4-Dihydroxybutan-2-one 4-phosphate <=> 6,7-Dimethyl-8-(D-ribityl)lumazine. 5-Amino-6-(1-D-ribitylamino)uracil + L-3,4-Dihydroxybutan-2-one 4-phosphate <=> 6,7-Dimethyl-8-(D-ribityl)lumazine + 2 H2O + Orthophosphate (R04457, EC 2.5.1.78). Catalysed by 6,7-dimethyl-8-ribityllumazine synthase: AR456_04700, AR456_16130.
(7) 6,7-Dimethyl-8-(D-ribityl)lumazine <=> Riboflavin. 2 6,7-Dimethyl-8-(D-ribityl)lumazine <=> Riboflavin + 5-Amino-6-(1-D-ribitylamino)uracil (R00066, EC 2.5.1.9). Catalysed by riboflavin synthase: AR456_08645.
(8) Riboflavin <=> FMN. ATP + Riboflavin <=> ADP + FMN (R00549, EC 2.7.1.26). Catalysed by riboflavin kinase / FMN adenylyltransferase: AR456_02370.
(9) FMN <=> FAD. ATP + FMN <=> Diphosphate + FAD (R00161, EC 2.7.7.2). Catalysed by riboflavin kinase / FMN adenylyltransferase: AR456_02370.

Histidine biosynthesis, PRPP => histidine (module M00026, complete in this genome):
(1) 5-Phospho-alpha-D-ribose 1-diphosphate <=> 1-(5-Phospho-D-ribosyl)-ATP. 1-(5-Phospho-D-ribosyl)-ATP + Diphosphate <=> ATP + 5-Phospho-alpha-D-ribose 1-diphosphate (R01071, EC 2.4.2.17). Catalysed by ATP phosphoribosyltransferase: hisG (AR456_07360); ATP phosphoribosyltransferase regulatory subunit: AR456_05230.
(2) 1-(5-Phospho-D-ribosyl)-ATP <=> Phosphoribosyl-AMP. 1-(5-Phospho-D-ribosyl)-ATP + H2O <=> Phosphoribosyl-AMP + Diphosphate (R04035, EC 3.6.1.31). Catalysed by phosphoribosyl-ATP pyrophosphohydrolase: AR456_02985.
(3) Phosphoribosyl-AMP <=> 5-(5-Phospho-D-ribosylaminoformimino)-1-(5-phosphoribosyl)-imidazole-4-carboxamide. Phosphoribosyl-AMP + H2O <=> 5-(5-Phospho-D-ribosylaminoformimino)-1-(5-phosphoribosyl)-imidazole-4-carboxamide (R04037, EC 3.5.4.19). Catalysed by phosphoribosyl-AMP cyclohydrolase: AR456_09925.
(4) 5-(5-Phospho-D-ribosylaminoformimino)-1-(5-phosphoribosyl)-imidazole-4-carboxamide <=> N-(5'-Phospho-D-1'-ribulosylformimino)-5-amino-1-(5''-phospho-D-ribosyl)-4-imidazolecarboxamide (R04640, EC 5.3.1.16). Catalysed by phosphoribosylformimino-5-aminoimidazole carboxamide ribotide isomerase: AR456_19045.
(5) N-(5'-Phospho-D-1'-ribulosylformimino)-5-amino-1-(5''-phospho-D-ribosyl)-4-imidazolecarboxamide <=> D-erythro-1-(Imidazol-4-yl)glycerol 3-phosphate. N-(5'-Phospho-D-1'-ribulosylformimino)-5-amino-1-(5''-phospho-D-ribosyl)-4-imidazolecarboxamide + L-Glutamine <=> D-erythro-1-(Imidazol-4-yl)glycerol 3-phosphate + 1-(5'-Phosphoribosyl)-5-amino-4-imidazolecarboxamide + L-Glutamate (R04558, EC 4.3.2.10). Catalysed by imidazole glycerol-phosphate synthase subunit HisF: AR456_19050; imidazole glycerol-phosphate synthase subunit HisH: AR456_19040.
(6) D-erythro-1-(Imidazol-4-yl)glycerol 3-phosphate <=> 3-(Imidazol-4-yl)-2-oxopropyl phosphate. D-erythro-1-(Imidazol-4-yl)glycerol 3-phosphate <=> 3-(Imidazol-4-yl)-2-oxopropyl phosphate + H2O (R03457, EC 4.2.1.19). Catalysed by imidazoleglycerol-phosphate dehydratase: AR456_19035.
(7) 3-(Imidazol-4-yl)-2-oxopropyl phosphate <=> L-Histidinol phosphate. L-Histidinol phosphate + 2-Oxoglutarate <=> 3-(Imidazol-4-yl)-2-oxopropyl phosphate + L-Glutamate (R03243, EC 2.6.1.9). Catalysed by histidinol-phosphate aminotransferase: AR456_11330, AR456_19100.
(8) L-Histidinol phosphate <=> L-Histidinol. Reaction R03013. No gene is listed for this step.
(9) L-Histidinol <=> L-Histidinal. L-Histidinol + NAD+ <=> L-Histidinal + NADH + H+ (R03012, EC 1.1.1.23). Catalysed by histidinol dehydrogenase: AR456_07365.
(10) L-Histidinal <=> L-Histidine. L-Histidinal + H2O + NAD+ <=> L-Histidine + NADH + H+ (R01163, EC 1.1.1.23). Catalysed by histidinol dehydrogenase: AR456_07365.

Leucine degradation, leucine => acetoacetate + acetyl-CoA (module M00036, complete in this genome):
(1) L-Leucine <=> 4-Methyl-2-oxopentanoate. L-Leucine + 2-Oxoglutarate <=> 4-Methyl-2-oxopentanoate + L-Glutamate (R01090, EC 2.6.1.42). Catalysed by branched-chain amino acid aminotransferase: AR456_16545.
(2) 4-Methyl-2-oxopentanoate + Enzyme N6-(lipoyl)lysine => [Dihydrolipoyllysine-residue (2-methylpropanoyl)transferase] S-(3-methylbutanoyl)dihydrolipoyllysine. 4-Methyl-2-oxopentanoate + Thiamin diphosphate <=> 3-Methyl-1-hydroxybutyl-ThPP + CO2 (R07601, EC 1.2.4.4). Catalysed by 2-oxoisovalerate dehydrogenase E1 component subunit alpha: AR456_09550; 2-oxoisovalerate dehydrogenase E1 component subunit beta: AR456_09555. Then: 3-Methyl-1-hydroxybutyl-ThPP + Enzyme N6-(lipoyl)lysine <=> [Dihydrolipoyllysine-residue (2-methylpropanoyl)transferase] S-(3-methylbutanoyl)dihydrolipoyllysine + Thiamin diphosphate (R07602, EC 1.2.4.4). Catalysed by 2-oxoisovalerate dehydrogenase E1 component subunit alpha: AR456_09550; 2-oxoisovalerate dehydrogenase E1 component subunit beta: AR456_09555.
(3) [Dihydrolipoyllysine-residue (2-methylpropanoyl)transferase] S-(3-methylbutanoyl)dihydrolipoyllysine <=> 3-Methylbutanoyl-CoA + Enzyme N6-(dihydrolipoyl)lysine. 3-Methylbutanoyl-CoA + Enzyme N6-(dihydrolipoyl)lysine <=> CoA + [Dihydrolipoyllysine-residue (2-methylpropanoyl)transferase] S-(3-methylbutanoyl)dihydrolipoyllysine (R04097, EC 2.3.1.168). Catalysed by 2-oxoisovalerate dehydrogenase E2 component (dihydrolipoyl transacylase): AR456_09560.
(4) Enzyme N6-(dihydrolipoyl)lysine <=> Enzyme N6-(lipoyl)lysine. Reaction R07618 (AR456_05770), as in step 6 of module M00009.
(5) From the product of step 3: 3-Methylbutanoyl-CoA <=> 3-Methylcrotonyl-CoA. 3-Methylbutanoyl-CoA + FAD <=> 3-Methylcrotonyl-CoA + FADH2 (R04095, EC 1.3.8.4). Catalysed by isovaleryl-CoA dehydrogenase: AR456_08175.
(6) 3-Methylcrotonyl-CoA <=> 3-Methylglutaconyl-CoA. ATP + 3-Methylcrotonyl-CoA + HCO3- <=> ADP + Orthophosphate + 3-Methylglutaconyl-CoA (R04138, EC 6.4.1.4). Catalysed by 3-methylcrotonyl-CoA carboxylase alpha subunit: AR456_08160; 3-methylcrotonyl-CoA carboxylase beta subunit: AR456_08170.
(7) 3-Methylglutaconyl-CoA <=> (S)-3-Hydroxy-3-methylglutaryl-CoA. (S)-3-Hydroxy-3-methylglutaryl-CoA <=> 3-Methylglutaconyl-CoA + H2O (R02085, EC 4.2.1.18). Catalysed by methylglutaconyl-CoA hydratase: AR456_08165.
(8) (S)-3-Hydroxy-3-methylglutaryl-CoA <=> Acetoacetate. (S)-3-Hydroxy-3-methylglutaryl-CoA <=> Acetyl-CoA + Acetoacetate (R01360, EC 4.1.3.4). Catalysed by hydroxymethylglutaryl-CoA lyase: AR456_06955, AR456_08155, AR456_16770.

Ubiquinone biosynthesis, prokaryotes, chorismate (+ polyprenyl-PP) => ubiquinol (module M00117, complete in this genome):
(1) Chorismate <=> 4-Hydroxybenzoate. 4-Hydroxybenzoate + Pyruvate <=> Chorismate (R01302, EC 4.1.3.40). Catalysed by chorismate lyase: AR456_20460.
(2) 4-Hydroxybenzoate + all-trans-Polyprenyl diphosphate <=> 4-Hydroxy-3-polyprenylbenzoate. all-trans-Polyprenyl diphosphate + 4-Hydroxybenzoate <=> 4-Hydroxy-3-polyprenylbenzoate + Diphosphate (R05000, EC 2.5.1.39). Catalysed by 4-hydroxybenzoate polyprenyltransferase: ubiA (AR456_20465).
(3) 4-Hydroxy-3-polyprenylbenzoate <=> 2-Polyprenylphenol. 2-Polyprenylphenol + CO2 <=> 4-Hydroxy-3-polyprenylbenzoate (R04985, EC 4.1.1.98). Catalysed by 4-hydroxy-3-polyprenylbenzoate decarboxylase: AR456_02915; flavin prenyltransferase: AR456_11850.
(4) 2-Polyprenylphenol <=> 2-Polyprenyl-6-hydroxyphenol. 2-Polyprenylphenol + NADPH + H+ + Oxygen <=> 2-Polyprenyl-6-hydroxyphenol + NADP+ + H2O (R08768, EC 1.14.13.240). Catalysed by 2-polyprenylphenol 6-hydroxylase: AR456_00150.
(5) 2-Polyprenyl-6-hydroxyphenol <=> 2-Polyprenyl-6-methoxyphenol. 2-Polyprenyl-6-hydroxyphenol + S-Adenosyl-L-methionine <=> 2-Polyprenyl-6-methoxyphenol + S-Adenosyl-L-homocysteine (R08769, EC 2.1.1.222). Catalysed by 2-polyprenyl-6-hydroxyphenyl methylase / 3-demethylubiquinone-9 3-methyltransferase: AR456_10270.
(6) 2-Polyprenyl-6-methoxyphenol <=> 2-Methoxy-6-all-trans-polyprenyl-1,4-benzoquinol. 2-Polyprenyl-6-methoxyphenol + Oxygen <=> 2-Methoxy-6-all-trans-polyprenyl-1,4-benzoquinol + H2O (R12658, EC 1.14.13.-). Catalysed by 2-octaprenyl-6-methoxyphenol hydroxylase: AR456_00140.
(7) 2-Methoxy-6-all-trans-polyprenyl-1,4-benzoquinol <=> 5-Methoxy-2-methyl-3-(all-trans-polyprenyl)benzene-1,4-diol. S-Adenosyl-L-methionine + 2-Methoxy-6-all-trans-polyprenyl-1,4-benzoquinol <=> S-Adenosyl-L-homocysteine + 5-Methoxy-2-methyl-3-(all-trans-polyprenyl)benzene-1,4-diol (R09737, EC 2.1.1.201). Catalysed by demethylmenaquinone methyltransferase / 2-methoxy-6-polyprenyl-1,4-benzoquinol methylase: ubiE (AR456_03000).
(8) 5-Methoxy-2-methyl-3-(all-trans-polyprenyl)benzene-1,4-diol <=> 3-Demethylubiquinol. 5-Methoxy-2-methyl-3-(all-trans-polyprenyl)benzene-1,4-diol + Reduced acceptor + Oxygen <=> 3-Demethylubiquinol + Acceptor + H2O (R12067, EC 1.14.99.60). Catalysed by 3-demethoxyubiquinol 3-hydroxylase: AR456_04405.
(9) 3-Demethylubiquinol <=> Ubiquinol. S-Adenosyl-L-methionine + 3-Demethylubiquinol <=> S-Adenosyl-L-homocysteine + Ubiquinol (R12657, EC 2.1.1.64). Catalysed by 2-polyprenyl-6-hydroxyphenyl methylase / 3-demethylubiquinone-9 3-methyltransferase: AR456_10270.

Methylcitrate cycle (module M00982, complete in this genome):
(1) Oxaloacetate + Propanoyl-CoA <=> 2-Methylcitrate. 2-Methylcitrate + CoA <=> Propanoyl-CoA + Oxaloacetate + H2O (R00931, EC 2.3.3.5). Catalysed by 2-methylcitrate synthase: AR456_05540.
(2) 2-Methylcitrate <=> 2-Methyl-trans-aconitate. 2-Methylcitrate <=> 2-Methyl-trans-aconitate + H2O (R11263, EC 4.2.1.117). Catalysed by 2-methylcitrate dehydratase (2-methyl-trans-aconitate forming): AR456_05545.
(3) 2-Methyl-trans-aconitate <=> (Z)-But-2-ene-1,2,3-tricarboxylate (R11264, EC 5.3.3.-). Catalysed by 2-methylaconitate isomerase: AR456_05550.
- Alternative to steps 2-3: 2-Methylcitrate <=> (Z)-But-2-ene-1,2,3-tricarboxylate. 2-Methylcitrate <=> (Z)-But-2-ene-1,2,3-tricarboxylate + H2O (R04424, EC 4.2.1.79). Catalysed by 2-methylcitrate dehydratase: prpD (AR456_05555).
(4) (Z)-But-2-ene-1,2,3-tricarboxylate <=> (2S,3R)-3-Hydroxybutane-1,2,3-tricarboxylate. (2S,3R)-3-Hydroxybutane-1,2,3-tricarboxylate <=> (Z)-But-2-ene-1,2,3-tricarboxylate + H2O (R04425, EC 4.2.1.99). Catalysed by aconitate hydratase 2 / 2-methylisocitrate dehydratase: AR456_11035.
(5) (2S,3R)-3-Hydroxybutane-1,2,3-tricarboxylate <=> Succinate. (2S,3R)-3-Hydroxybutane-1,2,3-tricarboxylate <=> Pyruvate + Succinate (R00409, EC 4.1.3.30). Catalysed by isocitrate/methylisocitrate lyase: AR456_05960; methylisocitrate lyase: prpB (AR456_05535).
(6) Succinate <=> Fumarate. Reaction R02164 (sdhA, sdhB, AR456_05740, AR456_05745), as in step 8 of module M00009.
(7) Fumarate <=> (S)-Malate. Reaction R01082 (AR456_10385, aspA), as in step 9 of module M00009.
(8) (S)-Malate <=> Oxaloacetate. Reaction R00342 (AR456_04850), as in step 10 of module M00009.

Deoxyribonucleotide biosynthesis, ADP/GDP/CDP/UDP => dATP/dGTP/dCTP/dUTP (module M00053, complete in this genome):
(1) ADP <=> dADP. dADP + Thioredoxin disulfide + H2O <=> Thioredoxin + ADP (R02017, EC 1.17.4.1). Catalysed by ribonucleoside-diphosphate reductase alpha chain: AR456_16860, AR456_19590; ribonucleoside-diphosphate reductase beta chain: AR456_16865.
(2) dADP <=> dATP. ATP + dADP <=> ADP + dATP (R01137, EC 2.7.4.6). Catalysed by nucleoside-diphosphate kinase: AR456_16330.
(3) New starting compound: GDP <=> dGDP. dGDP + Thioredoxin disulfide + H2O <=> GDP + Thioredoxin (R02019, EC 1.17.4.1). Catalysed by ribonucleoside-diphosphate reductase alpha chain: AR456_16860, AR456_19590; ribonucleoside-diphosphate reductase beta chain: AR456_16865.
(4) dGDP <=> dGTP. ATP + dGDP <=> ADP + dGTP (R01857, EC 2.7.4.6). Catalysed by nucleoside-diphosphate kinase: AR456_16330.
(5) New starting compound: CDP <=> dCDP. dCDP + Thioredoxin disulfide + H2O <=> Thioredoxin + CDP (R02024, EC 1.17.4.1). Catalysed by ribonucleoside-diphosphate reductase alpha chain: AR456_16860, AR456_19590; ribonucleoside-diphosphate reductase beta chain: AR456_16865.
(6) dCDP <=> dCTP. ATP + dCDP <=> ADP + dCTP (R02326, EC 2.7.4.6). Catalysed by nucleoside-diphosphate kinase: AR456_16330.
(7) New starting compound: UDP <=> dUDP. dUDP + Thioredoxin disulfide + H2O <=> Thioredoxin + UDP (R02018, EC 1.17.4.1). Catalysed by ribonucleoside-diphosphate reductase alpha chain: AR456_16860, AR456_19590; ribonucleoside-diphosphate reductase beta chain: AR456_16865.
(8) dUDP <=> dUTP. ATP + dUDP <=> ADP + dUTP (R02331, EC 2.7.4.6). Catalysed by nucleoside-diphosphate kinase: AR456_16330.

Benzoate degradation, benzoate => catechol / methylbenzoate => methylcatechol (module M00551, complete in this genome):
(1) Benzoate <=> (1R,6S)-1,6-Dihydroxycyclohexa-2,4-diene-1-carboxylate. Benzoate + NADH + H+ + Oxygen <=> (1R,6S)-1,6-Dihydroxycyclohexa-2,4-diene-1-carboxylate + NAD+ (R05621, EC 1.14.12.10). Catalysed by benzoate/toluate 1,2-dioxygenase subunit alpha: AR456_17695; benzoate/toluate 1,2-dioxygenase subunit beta: AR456_17690; benzoate/toluate 1,2-dioxygenase reductase component: AR456_17685.
(2) (1R,6S)-1,6-Dihydroxycyclohexa-2,4-diene-1-carboxylate <=> Catechol. (1R,6S)-1,6-Dihydroxycyclohexa-2,4-diene-1-carboxylate + NAD+ <=> Catechol + NADH + CO2 + H+ (R00813, EC 1.3.1.25). Catalysed by dihydroxycyclohexadiene carboxylate dehydrogenase: benD (AR456_17680).
(3) New starting compound: Toluate <=> cis-1,2-Dihydroxy-4-methylcyclohexa-3,5-diene-1-carboxylate. Toluate + Oxygen + NADH + H+ <=> cis-1,2-Dihydroxy-4-methylcyclohexa-3,5-diene-1-carboxylate + NAD+ (R05290, EC 1.14.12.-). Catalysed by benzoate/toluate 1,2-dioxygenase subunit alpha: AR456_17695; benzoate/toluate 1,2-dioxygenase subunit beta: AR456_17690; benzoate/toluate 1,2-dioxygenase reductase component: AR456_17685.
(4) cis-1,2-Dihydroxy-4-methylcyclohexa-3,5-diene-1-carboxylate <=> 4-Methylcatechol. cis-1,2-Dihydroxy-4-methylcyclohexa-3,5-diene-1-carboxylate + NAD+ <=> 4-Methylcatechol + CO2 + NADH + H+ (R05292, EC 1.3.1.67). Catalysed by dihydroxycyclohexadiene carboxylate dehydrogenase: benD.
(5) New starting compound: o-Toluate <=> 1,2-Dihydroxy-6-methylcyclohexa-3,5-dienecarboxylate. o-Toluate + Oxygen + NADH + H+ <=> 1,2-Dihydroxy-6-methylcyclohexa-3,5-dienecarboxylate + NAD+ (R05428, EC 1.14.12.-). Catalysed by benzoate/toluate 1,2-dioxygenase subunit alpha: AR456_17695; benzoate/toluate 1,2-dioxygenase subunit beta: AR456_17690; benzoate/toluate 1,2-dioxygenase reductase component: AR456_17685.
(6) 1,2-Dihydroxy-6-methylcyclohexa-3,5-dienecarboxylate <=> 2,3-Dihydroxytoluene. 1,2-Dihydroxy-6-methylcyclohexa-3,5-dienecarboxylate + NAD+ <=> 2,3-Dihydroxytoluene + NADH + CO2 + H+ (R05314, EC 1.3.1.68). Catalysed by dihydroxycyclohexadiene carboxylate dehydrogenase: benD.
(7) New starting compound: m-Methylbenzoate <=> 1,6-Dihydroxy-5-methylcyclohexa-2,4-dienecarboxylate. m-Methylbenzoate + NADH + Oxygen + H+ <=> 1,6-Dihydroxy-5-methylcyclohexa-2,4-dienecarboxylate + NAD+ (R05665, EC 1.14.12.-). Catalysed by benzoate/toluate 1,2-dioxygenase subunit alpha: AR456_17695; benzoate/toluate 1,2-dioxygenase subunit beta: AR456_17690; benzoate/toluate 1,2-dioxygenase reductase component: AR456_17685.
(8) 1,6-Dihydroxy-5-methylcyclohexa-2,4-dienecarboxylate <=> 2,3-Dihydroxytoluene. 1,6-Dihydroxy-5-methylcyclohexa-2,4-dienecarboxylate + NAD+ <=> 2,3-Dihydroxytoluene + CO2 + NADH + H+ (R05309, EC 1.3.1.-). Catalysed by dihydroxycyclohexadiene carboxylate dehydrogenase: benD.

Shikimate pathway, phosphoenolpyruvate + erythrose-4P => chorismate (module M00022, complete in this genome):
(1) Phosphoenolpyruvate + D-Erythrose 4-phosphate <=> 2-Dehydro-3-deoxy-D-arabino-heptonate 7-phosphate. Phosphoenolpyruvate + D-Erythrose 4-phosphate + H2O <=> 2-Dehydro-3-deoxy-D-arabino-heptonate 7-phosphate + Orthophosphate (R01826, EC 2.5.1.54). Catalysed by 3-deoxy-7-phosphoheptulonate synthase: AR456_02935, AR456_07785.
(2) 2-Dehydro-3-deoxy-D-arabino-heptonate 7-phosphate <=> 3-Dehydroquinate. 2-Dehydro-3-deoxy-D-arabino-heptonate 7-phosphate <=> 3-Dehydroquinate + Orthophosphate (R03083, EC 4.2.3.4). Catalysed by 3-dehydroquinate synthase: AR456_03165.
(3) 3-Dehydroquinate <=> 3-Dehydroshikimate. 3-Dehydroquinate <=> 3-Dehydroshikimate + H2O (R03084, EC 4.2.1.10). Catalysed by 3-dehydroquinate dehydratase II: AR456_12665, AR456_17790.
(4) 3-Dehydroshikimate <=> Shikimate. Shikimate + NADP+ <=> 3-Dehydroshikimate + NADPH + H+ (R02413, EC 1.1.1.25). Catalysed by shikimate dehydrogenase: aroE (AR456_16410).
(5) Shikimate <=> Shikimate 3-phosphate. ATP + Shikimate <=> ADP + Shikimate 3-phosphate (R02412, EC 2.7.1.71). Catalysed by shikimate kinase: aroK (AR456_03160).
(6) Shikimate 3-phosphate <=> 5-O-(1-Carboxyvinyl)-3-phosphoshikimate. Phosphoenolpyruvate + Shikimate 3-phosphate <=> Orthophosphate + 5-O-(1-Carboxyvinyl)-3-phosphoshikimate (R03460, EC 2.5.1.19). Catalysed by cyclohexadieny/prephenate dehydrogenase / 3-phosphoshikimate 1-carboxyvinyltransferase: AR456_11205.
